EMBL GEMs Bacteroides luti DSM 26991: Citric Acid Cycle
Organism: Bacteroides luti DSM 26991
7 reactions and 8 genes.
The model file names no subsystems; reactions are grouped by the subsystem or pathway that their identifiers have in BiGG, VMH, KEGG or MetaCyc, so a group may be only a fragment of its pathway.

1. Fumarase, EC 4.2.1.2
   Fumarate + H2O ⇌ L-Malate  (cytosol)
   Genes: WP_073404230.1

2. Malate dehydrogenase, EC 1.1.1.37
   L-Malate + NAD+ ⇌ H+ + NADH + Oxaloacetate  (cytosol)
   Genes: WP_073403392.1

3. Citrate synthase, EC 2.3.3.3
   Acetyl-CoA + H2O + Oxaloacetate → Citrate + CoA + H+  (cytosol)
   Genes: WP_073399497.1

4. Aconitase, EC 4.2.1.3
   Citrate ⇌ Isocitrate  (cytosol)
   Genes: WP_073399502.1

5. Isocitrate dehydrogenase (NADP), EC 1.1.1.42
   Isocitrate + NADP+ ⇌ 2-Oxoglutarate + CO2 + NADPH  (cytosol)
   Genes: WP_073399500.1

6. 2 oxoglutarate decarboxylase, EC 4.1.1.71
   2-Oxoglutarate + H+ → CO2 + Succinic semialdehyde  (cytosol)
   Genes: WP_073400687.1

7. Succinyl-CoA synthetase (ADP-forming), EC 6.2.1.5
   ATP + CoA + Succinate ⇌ ADP + Phosphate + Succinyl-CoA  (cytosol)
   Genes: WP_073400040.1 and WP_073400042.1